# DNA replication - Hymenobacter sp. APR13
KEGG pathway hym03030
Organism: Hymenobacter sp. APR13 (Prokaryotes > Bacteria > Bacteroidota > Hymenobacter)
Genes are placed on KEGG's reference pathway by orthology. The organism may not use every step.
Class: Genetic Information Processing > Replication and repair

Genes
- N008_18460: hypothetical protein [K02342; EC 2.7.7.7]
- N008_12590: hypothetical protein [K02337; EC 2.7.7.7]
- N008_04900: hypothetical protein [K02343; EC 2.7.7.7]
- N008_12140: hypothetical protein [K02341; EC 2.7.7.7]
- N008_18245: hypothetical protein [K02340; EC 2.7.7.7]
- N008_00420: DNA polymerase III subunit beta [K02338; EC 2.7.7.7]
- N008_02535: DNA helicase [K02314; EC 5.6.2.3]
- N008_15880: DNA helicase [K02314; EC 5.6.2.3]
- N008_19055: hypothetical protein [K02316; EC 2.7.7.101]
- N008_05970: single-stranded DNA-binding protein [K03111]
- N008_00870: hypothetical protein [K03469; EC 3.1.26.4]
- N008_13225: hypothetical protein [K03470; EC 3.1.26.4]
- N008_06875: hypothetical protein [K02335; EC 2.7.7.7]
- N008_18860: hypothetical protein [K01972; EC 6.5.1.2]
